1496.5984.PATRIC.KEGGprot.bhi (csbl/cdifficile_diet_interactions): One carbon pool by folate
Organism: an organism or community that the file does not name
14 reactions and 8 genes.
The model file names no subsystems; reactions are grouped by the subsystem or pathway that their identifiers have in BiGG, VMH, KEGG or MetaCyc, so a group may be only a fragment of its pathway.
Identifiers like bbau:AEM51_01765 are KEGG genes, often of other species, which seem to stand in for this genome's matching genes.

1. 5-Formyltetrahydrofolate:L-glutamate N-formiminotransferase, EC 2.1.2.5
   5-Formyltetrahydrofolate + L-Glutamate → N-Formyl-L-glutamate + H+ + Tetrahydrofolate  (cytosol)
   Genes: bbau:AEM51_01765

2. 5,6,7,8-Tetrahydrofolate:Nadp+ Oxidoreductase, EC 1.5.1.3
   Folate + 2 NADPH + 2 H+ ⇌ 2 NADP + Tetrahydrofolate  (cytosol)
   Genes: dat:HRM2_08780 or magq:MGMAQ_1565

3. 5,6,7,8-tetrahydrofolate:NADP+ oxidoreductase, EC 1.5.1.3
   NADP + Tetrahydrofolate ⇌ NADPH + H+ + Dihydrofolate  (cytosol)
   Genes: dat:HRM2_08780 or magq:MGMAQ_1565

4. Dihydrofolate:NAD+ oxidoreductase, EC 1.5.1.3
   Dihydrofolate + NAD ⇌ NADH + H+ + Folate  (cytosol)
   Genes: dat:HRM2_08780 or magq:MGMAQ_1565

5. 5,6,7,8-Tetrahydrofolate:NAD+ oxidoreductase, EC 1.5.1.3
   2 NAD + Tetrahydrofolate ⇌ 2 NADH + 2 H+ + Folate  (cytosol)
   Genes: dat:HRM2_08780 or magq:MGMAQ_1565

6. Dihydrofolate:NADP+ oxidoreductase, EC 1.5.1.3
   NADP + Dihydrofolate ⇌ NADPH + H+ + Folate  (cytosol)
   Genes: dat:HRM2_08780 or magq:MGMAQ_1565

7. 5,6,7,8-Tetrahydrofolate:NAD+ oxidoreductase, EC 1.5.1.3
   NADH + H+ + Dihydrofolate ⇌ NAD + Tetrahydrofolate  (cytosol)
   Genes: dat:HRM2_08780 or magq:MGMAQ_1565

8. Formate--Tetrahydrofolate Ligase, EC 6.3.4.3
   ATP + Formate + Tetrahydrofolate ⇌ ADP + Phosphate + 10-Formyltetrahydrofolate  (cytosol)
   Genes: cdf:CD630_07180

9. Methenyltetrahydrofolate Cyclohydrolase, EC 3.5.4.9
   H+ + 10-Formyltetrahydrofolate ⇌ H2O + 5-10-Methenyltetrahydrofolate  (cytosol)
   Genes: pdc:CDIF630_00836

10. 5-Formiminotetrahydrofolate ammonia-lyase (cyclizing), EC 4.3.1.4
   5-Formiminotetrahydrofolate + 2 H+ ⇌ 5-10-Methenyltetrahydrofolate + NH3  (cytosol)
   Genes: bbau:AEM51_01765

11. Methylenetetrahydrofolate Dehydrogenase (Nadp+), EC 1.5.1.5
   NADPH + 5-10-Methenyltetrahydrofolate ⇌ NADP + 5-10-Methylenetetrahydrofolate  (cytosol)
   Genes: pdc:CDIF630_00836

12. 5-Methyltetrahydrofolate:Nad+ Oxidoreductase, EC 1.5.1.20
   NADH + H+ + 5-10-Methylenetetrahydrofolate ⇌ 5-Methyltetrahydrofolate + NAD  (cytosol)
   Genes: pdc:CDIF630_00838 or tid:Thein_1161

13. 5,10-methylenetetrahydrofolate reductase (FADH)-(NADP), EC 1.5.1.20
   NADPH + H+ + 5-10-Methylenetetrahydrofolate ⇌ NADP + 5-Methyltetrahydrofolate  (cytosol)
   Genes: pdc:CDIF630_00838 or tid:Thein_1161

14. 5-Formyltetrahydrofolate Cyclo-Ligase, EC 6.3.3.2
   ATP + 5-Formyltetrahydrofolate → ADP + Phosphate + 5-10-Methenyltetrahydrofolate  (cytosol)
   Genes: cdf:CD630_34560

Genes: pdc:CDIF630_00838, tid:Thein_1161, bbau:AEM51_01765, cdf:CD630_34560, dat:HRM2_08780, magq:MGMAQ_1565, pdc:CDIF630_00836, cdf:CD630_07180